Cecum.out.p_ctg.gfa.seq.fa.len.linear.fa.bin.510 (ParkinsonLab/ChickenGIT_modeling): guanine and guanosine salvage
Organism: an organism or community that the file does not name
13 reactions and 3 genes.

1. Adenosine:phosphate alpha-D-ribosyltransferase, EC 2.4.2.1
   Phosphate + Adenosine ⇌ Ribose 1-phosphate + Adenine  (cytosol)
   Genes: sequence_1_320706_321410

2. Deoxyadenosine:orthophosphate ribosyltransferase, EC 2.4.2.1
   Phosphate + Deoxyadenosine ⇌ Adenine + deoxyribose-1-phosphate  (cytosol)
   Genes: sequence_1_320706_321410

3. Deoxyguanosine:orthophosphate ribosyltransferase, EC 2.4.2.2, 2.4.2.4
   Phosphate + Deoxyguanosine ⇌ Guanine + deoxyribose-1-phosphate  (cytosol)
   Genes: sequence_1_320706_321410 or sequence_2_20919_22118

4. GMP:diphosphate 5-phospho-alpha-D-ribosyltransferase, EC 2.4.2.22
   PRPP + Guanine → PPi + H+ + GMP  (cytosol)
   Genes: sequence_1_205523_206095

5. guanosine:phosphate alpha-D-ribosyltransferase, EC 2.4.2.1
   Phosphate + Guanosine ⇌ Ribose 1-phosphate + Guanine  (cytosol)
   Genes: sequence_1_320706_321410

6. inosine:phosphate alpha-D-ribosyltransferase, EC 2.4.2.1
   Phosphate + Inosine ⇌ Ribose 1-phosphate + HYXN  (cytosol)
   Genes: sequence_1_320706_321410

7. Deoxyinosine:orthophosphate ribosyltransferase, EC 2.4.2.2, 2.4.2.4
   Phosphate + Deoxyinosine ⇌ deoxyribose-1-phosphate + HYXN  (cytosol)
   Genes: sequence_1_320706_321410 or sequence_2_20919_22118

8. deoxyuridine:orthophosphate 2-deoxy-D-ribosyltransferase, EC 2.4.2.2, 2.4.2.4
   Phosphate + Deoxyuridine ⇌ Uracil + deoxyribose-1-phosphate  (cytosol)
   Genes: sequence_1_320706_321410 or sequence_2_20919_22118

9. purine-nucleoside:phosphate ribosyltransferase, EC 2.4.2.1
   Phosphate + Nebularine ⇌ Ribose 1-phosphate + Purine  (cytosol)
   Genes: sequence_1_320706_321410

10. N-Ribosylnicotinamide:orthophosphate ribosyltransferase, EC 2.4.2.1
   Phosphate + N-Ribosylnicotinamide → H+ + Ribose 1-phosphate + Nicotinamide  (cytosol)
   Genes: sequence_1_320706_321410

11. Nicotinate D-ribonucleoside:orthophosphate ribosyltransferase, EC 2.4.2.1
   Phosphate + Nicotinate D-ribonucleoside → H+ + Ribose 1-phosphate + Niacin  (cytosol)
   Genes: sequence_1_320706_321410

12. Xanthosine:orthophosphate ribosyltransferase, EC 2.4.2.1
   Phosphate + Xanthosine → Ribose 1-phosphate + XAN  (cytosol)
   Genes: sequence_1_320706_321410

13. XMP:pyrophosphate phosphoribosyltransferase, EC 2.4.2.22
   PRPP + XAN → PPi + H+ + XMP  (cytosol)
   Genes: sequence_1_205523_206095